One subsystem of blankName (QuantitativeBiology/ai-hackathon-humangem), a genome-scale metabolic model of Homo sapiens: 4157 reactions and 563 genes (part 16 of 19).

- 1-Linoleoyl-Cholesterol, Cholesterol-Ester (18:2, Delta 9, 12) [extracellular] <-> 1-Linoleoyl-Cholesterol, Cholesterol-Ester (18:2, Delta 9, 12) [cytosol]. Transport of 1-Gamma-Linolenoyl-Cholesterol, Cholesterol-Ester (18:2, Delta 9, 12), no gene assigned.
- 1-Linoleoyl-Cholesterol, Cholesterol-Ester (18:2, Delta 9, 12) [cytosol] <-> 1-Linoleoyl-Cholesterol, Cholesterol-Ester (18:2, Delta 9, 12) [lysosome]. Intracellular Transport of 1-Linoleoyl-Cholesterol, Cholesterol-Ester (18:2, Delta 9, 12), no gene assigned.
- 1-Vaccenoyl-Cholesterol, Cholesterol-Ester (18:1, Delta 11) [extracellular] <-> 1-Vaccenoyl-Cholesterol, Cholesterol-Ester (18:1, Delta 11) [cytosol]. Transport of 1-Vaccenoyl-Cholesterol, Cholesterol-Ester (18:1, Delta 11), no gene assigned.
- 1-Vaccenoyl-Cholesterol, Cholesterol-Ester (18:1, Delta 11) [cytosol] <-> 1-Vaccenoyl-Cholesterol, Cholesterol-Ester (18:1, Delta 11) [lysosome]. Intracellular Transport of 1-Vaccenoyl-Cholesterol, Cholesterol-Ester (18:1, Delta 11), no gene assigned.
- 1-Timnodnoyl-Cholesterol, Cholesterol-Ester (20:5, Delta 5,8,11,14,17) [extracellular] <-> 1-Timnodnoyl-Cholesterol, Cholesterol-Ester (20:5, Delta 5,8,11,14,17) [cytosol]. Transport of 1-Timnodnoyl-Cholesterol, Cholesterol-Ester (20:5, Delta 5, 8, 11, 14, 17), no gene assigned.
- 1-Timnodnoyl-Cholesterol, Cholesterol-Ester (20:5, Delta 5,8,11,14,17) [cytosol] <-> 1-Timnodnoyl-Cholesterol, Cholesterol-Ester (20:5, Delta 5,8,11,14,17) [lysosome]. Intracellular Transport of 1-Timnodnoyl-Cholesterol, Cholesterol-Ester (20:5, Delta 5, 8, 11, 14, 17), no gene assigned.
- Cholesteryl Arachidonate, Cholesterol-Ester (20:4, Delta 5,8,11,14) [extracellular] <-> Cholesteryl Arachidonate, Cholesterol-Ester (20:4, Delta 5,8,11,14) [cytosol]. Transport of Cholesteryl Arachidonate, Cholesterol-Ester (20:4, Delta 5, 8, 11, 14), no gene assigned.
- Cholesteryl Arachidonate, Cholesterol-Ester (20:4, Delta 5,8,11,14) [cytosol] <-> Cholesteryl Arachidonate, Cholesterol-Ester (20:4, Delta 5,8,11,14) [lysosome]. Intracellular Transport of Cholesteryl Arachidonate, Cholesterol-Ester (20:4, Delta 5, 8, 11, 14), no gene assigned.
- Cholesteryl Docosahexanoate, Cholesterol-Ester (22:6, Delta 4,7,10,13,16,19) [extracellular] <-> Cholesteryl Docosahexanoate, Cholesterol-Ester (22:6, Delta 4,7,10,13,16,19) [cytosol]. Transport of Cholesteryl Docosahexanoate, Cholesterol-Ester (22:6, Delta 4, 7, 10, 13, 16, 19), no gene assigned.
- Cholesteryl Docosahexanoate, Cholesterol-Ester (22:6, Delta 4,7,10,13,16,19) [cytosol] <-> Cholesteryl Docosahexanoate, Cholesterol-Ester (22:6, Delta 4,7,10,13,16,19) [lysosome]. Intracellular Transport of Cholesteryl Docosahexanoate, Cholesterol-Ester (22:6, Delta 4, 7, 10, 13, 16, 19), no gene assigned.
- 1-Docosatetraenoyglycerophosphoethanolamine (22:4, Delta 7, 10, 13, 16) [extracellular] <-> 1-Docosatetraenoyglycerophosphoethanolamine (22:4, Delta 7, 10, 13, 16) [cytosol]. Transport of 1-Docosatetraenoyglycerophosphoethanolamine (22:4, Delta 7, 10, 13, 16), no gene assigned.
- Lysopc A C26:1 (Delta 5) [extracellular] <-> Lysopc A C26:1 (Delta 5) [cytosol]. Transport of Lysopc A C26:1 (Delta 5), no gene assigned.
- Lysopc A C28:1 (Delta 5) [extracellular] <-> Lysopc A C28:1 (Delta 5) [cytosol]. Transport of Lysopc A C28:1 (Delta 5), no gene assigned.
- Lysopc A C28:0 [extracellular] <-> Lysopc A C28:0 [cytosol]. Transport of Lysopc A C28:0, no gene assigned.
- 3-Hydroxy Butyryl Carnitine [extracellular] <-> 3-Hydroxy Butyryl Carnitine [cytosol]. Transport of 3-Hydroxy Butyryl Carnitine, no gene assigned. PMID 11489939, 17347912, 20157782.
- 3-Hydroxydodecanoylcarnitine [extracellular] <-> 3-Hydroxydodecanoylcarnitine [cytosol]. Transport of 3-Hydroxydodecanoylcarnitine, no gene assigned. PMID 15535801.
- 3-Hydroxydecanoylcarnitine [extracellular] <-> 3-Hydroxydecanoylcarnitine [cytosol]. Transport of 3-Hydroxydecanoylcarnitine, no gene assigned. PMID 19720082.
- 3-Hydroxyhexadecenoylcarnitine [extracellular] <-> 3-Hydroxyhexadecenoylcarnitine [cytosol]. Transport of 3-Hydroxyhexadecenoylcarnitine, no gene assigned. PMID 19720082.
- 3-Hydroxyhexadecanoylcarnitine [extracellular] <-> 3-Hydroxyhexadecanoylcarnitine [cytosol]. Transport of 3-Hydroxyhexadecanoylcarnitine, no gene assigned. PMID 19720082.
- 3-Hydroxy-Isovaleryl Carnitine [extracellular] <-> 3-Hydroxy-Isovaleryl Carnitine [cytosol]. Transport of 3-Hydroxy-Isovaleryl Carnitine, no gene assigned. PMID 19720082.
- 3-Hydroxyoctadecadienoylcarnitine [extracellular] <-> 3-Hydroxyoctadecadienoylcarnitine [cytosol]. Transport of 3-Hydroxyoctadecadienoylcarnitine, no gene assigned.
- 3-Hydroxyoctadecanoyl Carnitine [extracellular] <-> 3-Hydroxyoctadecanoyl Carnitine [cytosol]. Transport of 3-Hydroxyoctadecanoyl Carnitine, no gene assigned. PMID 19720082.
- 3-Hydroxy-Octadecenoyl Carnitine [extracellular] <-> 3-Hydroxy-Octadecenoyl Carnitine [cytosol]. Transport of 3-Hydroxy-Octadecenoyl Carnitine, no gene assigned. PMID 19720082.
- 3-Hydroxy-Tetradecanoyl Carnitine [extracellular] <-> 3-Hydroxy-Tetradecanoyl Carnitine [cytosol]. Transport of 3-Hydroxy-Tetradecanoyl Carnitine, no gene assigned. PMID 20583174.
- 3-Hydroxy Tetradecenoyl-7-Carnitine [extracellular] <-> 3-Hydroxy Tetradecenoyl-7-Carnitine [cytosol]. Transport of 3-Hydroxy Tetradecenoyl-7-Carnitine, no gene assigned. PMID 21281499.
- 3-Hydroxy Trans7,10-Hexadecadienoyl Carnitine [extracellular] <-> 3-Hydroxy Trans7,10-Hexadecadienoyl Carnitine [cytosol]. Transport of 3-Hydroxy Trans7, 10-Hexadecadienoyl Carnitine, no gene assigned. PMID 21281499.
- 3-Hydroxy Trans5,8Tetradecadienoyl Carnitine [extracellular] <-> 3-Hydroxy Trans5,8Tetradecadienoyl Carnitine [cytosol]. Transport of 3-Hydroxy Trans5, 8Tetradecadienoyl Carnitine, no gene assigned. PMID 21281499.
- Decenoyl Carnitine [extracellular] <-> Decenoyl Carnitine [cytosol]. Transport of Decenoyl Carnitine, no gene assigned. PMID 19720082.
- Decanoyl Carnitine [extracellular] <-> Decanoyl Carnitine [cytosol]. Transport of Decanoyl Carnitine, no gene assigned. PMID 19720082.
- Sebacoyl Carnitine [extracellular] <-> Sebacoyl Carnitine [cytosol]. Transport of Sebacoyl Carnitine, no gene assigned. PMID 3119938, 6959231.
- Dodecanedioyl Carnitine [extracellular] <-> Dodecanedioyl Carnitine [cytosol]. Transport of Dodecanedioyl Carnitine, no gene assigned. PMID 16146704.
- Hexadecanedioic Acid Mono-L-Carnitine Ester [extracellular] <-> Hexadecanedioic Acid Mono-L-Carnitine Ester [cytosol]. Transport of Hexadecanedioic Acid Mono-L-Carnitine Ester, no gene assigned. PMID 2064600.
- malonyl-carnitine [extracellular] <-> malonyl-carnitine [cytosol]. Transport of Malonyl Carnitine, no gene assigned. PMID 19720082.
- Succinyl Carnitine [extracellular] <-> Succinyl Carnitine [cytosol]. Transport of Succinyl Carnitine, no gene assigned. PMID 9266369.
- Tiglyl Carnitine [extracellular] <-> Tiglyl Carnitine [cytosol]. Transport of Tiglyl Carnitine, no gene assigned. PMID 20157782.
- Glutaryl Carnitine [extracellular] <-> Glutaryl Carnitine [cytosol]. Transport of Glutaryl Carnitine, no gene assigned. PMID 19720082.
- Adipoyl Carnitine [extracellular] <-> Adipoyl Carnitine [cytosol]. Transport of Adipoyl Carnitine, no gene assigned. PMID 19720082.
- Octenoyl Carnitine [extracellular] <-> Octenoyl Carnitine [cytosol]. Transport of Octenoyl Carnitine, no gene assigned. PMID 12828998.
- L-octanoylcarnitine [extracellular] <-> L-octanoylcarnitine [cytosol]. Transport of Octanoyl Carnitine, no gene assigned. PMID 19720082.
- Suberyl Carnitine [extracellular] <-> Suberyl Carnitine [cytosol]. Transport of Suberyl Carnitine, no gene assigned. PMID 6959231.
- dodecanoylcarnitine [extracellular] <-> dodecanoylcarnitine [cytosol]. Transport of Lauroyl Carnitine, no gene assigned. PMID 12828998, 20026021, 21463612, 9498103.
- Dodecenoyl Carnitine [extracellular] <-> Dodecenoyl Carnitine [cytosol]. Transport of Dodecenoyl Carnitine, no gene assigned. PMID 20026021.
- Decadienoyl Carnitine [extracellular] <-> Decadienoyl Carnitine [cytosol]. Transport of Decadienoyl Carnitine, no gene assigned. PMID 21215187.
- Isovaleryl Carnitine [extracellular] <-> Isovaleryl Carnitine [cytosol]. Transport of Isovaleryl Carnitine, no gene assigned. PMID 19720082.
- Tetradecadienoyl Carnitine [extracellular] <-> Tetradecadienoyl Carnitine [cytosol]. Transport of Tetradecadienoyl Carnitine, no gene assigned. PMID 19720082.
- Tetradecenoyl Carnitine [extracellular] <-> Tetradecenoyl Carnitine [cytosol]. Transport of Tetradecenoyl Carnitine, no gene assigned. PMID 19720082.
- hippurate [mitochondria] <-> hippurate [cytosol]. Intracellular Transport for Benzoyl-Glycine, no gene assigned.
- hippurate [cytosol] <-> hippurate [extracellular]. Transport of Hippurate (Benzoylglycine), Extracellular, no gene assigned.
- phenylacetylglycine [mitochondria] <-> phenylacetylglycine [cytosol]. Transport of Phenylacetylglycine, Mitochondrial, no gene assigned.
- phenylacetylglycine [cytosol] <-> phenylacetylglycine [extracellular]. Transport of phenylacetylglycine, no gene assigned. PMID 19072164.
- L-Homocystine [cytosol] <-> L-Homocystine [extracellular]. Transport of Homocystine, no gene assigned.
- phosphatidate-LD-TAG pool [cytosol] <-> phosphatidate-LD-TAG pool [mitochondria]. Transport of Phosphatidate, Mitochondrial (EC 3.2.1.18), no gene assigned. PMID 22041191.
- 3 3-methoxytyramine [cytosol] + 2 ATP [cytosol] + 2 H2O [cytosol] -> 2 ADP [cytosol] + 2 H+ [cytosol] + 2 Pi [cytosol] + 3 3-methoxytyramine [extracellular]. 3-Methoxytyramine Secretion via Secretory Vesicle (ATP Driven), no gene assigned. PMID 21749716.
- homocysteine [extracellular] <-> homocysteine [cytosol]. Homocysteine Transport, Extracellular, no gene assigned. PMID 21749716.
- H+ [extracellular] <-> H+ [cytosol]. Proton Diffusion, no gene assigned. PMID 21749716.
- core 4 [Golgi apparatus] -> core 4 [extracellular]. Core4 (Mucin O-Glycan) Export, no gene assigned. PMID 25901891.
- core 5 [Golgi apparatus] -> core 5 [extracellular]. Core5 (Mucin O-Glycan) Export, no gene assigned. PMID 25901891.
- core 7 [Golgi apparatus] -> core 7 [extracellular]. Core7 (Mucin O-Glycan) Export, no gene assigned. PMID 25901891.
- core 8 [Golgi apparatus] -> core 8 [extracellular]. Core8 (Mucin O-Glycan) Export, no gene assigned. PMID 25901891.
- disialyl-T antigen [Golgi apparatus] -> disialyl-T antigen [extracellular]. Dst_Antigen (Mucin O-Glycan) Export, no gene assigned. PMID 25901891.
- D-Galactosamine [extracellular] <-> D-Galactosamine [cytosol]. Galactosamine Import, no gene assigned. PMID 25901891.
- Menaquinone-10 [cytosol] <-> Menaquinone-10 [extracellular]. Menaquinone Secretion/ Uptake (Menaquinone 10), no gene assigned. PMID 25901891.
- Menaquinone-11 [cytosol] <-> Menaquinone-11 [extracellular]. Menaquinone Secretion/ Uptake (Menaquinone 11), no gene assigned. PMID 25901891.
- Menaquinone-7 [cytosol] <-> Menaquinone-7 [extracellular]. Menaquinone Secretion/ Uptake (Menaquinone 7), no gene assigned. PMID 25901891.
- Menaquinone-9 [cytosol] <-> Menaquinone-9 [extracellular]. Menaquinone Secretion/ Uptake (Menaquinone 9), no gene assigned. PMID 25901891.
- de-Fuc form of PA6 (wo peptide linkage) [extracellular] <-> de-Fuc form of PA6 (wo peptide linkage) [cytosol]. De-Fuc Form of Pa6 (W/O Peptide Linkage) Transport, Lysosome to Extracellular, no gene assigned. PMID 25901891.
- sialyl-Tn antigen [Golgi apparatus] -> sialyl-Tn antigen [extracellular]. Stn_Antigen (Mucin O-Glycan) Export, no gene assigned. PMID 25901891.
- lipoamide [extracellular] <-> lipoamide [cytosol]. Lipoamide Transport (EC 3.1.1.23), no gene assigned. PMID 17536819.
- lipoamide [cytosol] <-> lipoamide [mitochondria]. Transport of Lipoamide, Mitochondrial, no gene assigned.
- F1alpha [extracellular] <-> F1alpha [lysosome]. Transport of F1Alpha, Lysosomal (EC 6.2.1.2), no gene assigned.
- F1alpha [Golgi apparatus] <-> F1alpha [lysosome]. MAR08259, no gene assigned.
- F1alpha [extracellular] <-> F1alpha [Golgi apparatus]. Transport of F1Alpha, Golgi Apparatus, no gene assigned.
- glcnac-alpha-1,4-core 1 [Golgi apparatus] <-> glcnac-alpha-1,4-core 1 [cytosol]. Transport of gncore  1, Golgi Apparatus, no gene assigned.
- glcnac-alpha-1,4-core 1 [cytosol] <-> glcnac-alpha-1,4-core 1 [extracellular]. Extracellular Transport of gncore  1, no gene assigned.
- 4-hydroxyphenyllactate [cytosol] + H+ [cytosol] <-> H+ [mitochondria] + 4-hydroxyphenyllactate [mitochondria]. Transport of 3-(4-Hydroxyphenyl)Lactate, Mitochondrial, no gene assigned.
- 3-hydroxyisobutyrate [mitochondria] -> 3-hydroxyisobutyrate [cytosol]. Transport of 3-Hydroxy-Isobutyrate, Mitochondrial, no gene assigned.
- 3-hydroxyisobutyrate [cytosol] <-> 3-hydroxyisobutyrate [extracellular]. Transport of 3-Hydroxy-2-Methylpropanoate, Diffusion (EC 3.1.1.4), no gene assigned.
- hydracrylate [cytosol] <-> hydracrylate [mitochondria]. Transport of 3-Hydroxypropionate, Mitochondrial, no gene assigned.
- N-acetyl-L-glutamate [cytosol] <-> N-acetyl-L-glutamate [mitochondria]. Transport of N-Acetyl-L-Glutamate, Mitochondrial (EC 6.2.1.2), no gene assigned.
- PGP-CL pool [mitochondria] <-> PGP-CL pool [cytosol]. Transport of Phosphatidyl Glycerol Phosphate, Mitochondrial (EC 6.2.1.2), no gene assigned.
- O-methylhippurate [cytosol] <-> O-methylhippurate [extracellular]. Transport of O-Methylhippurate, Extracellular, no gene assigned. PMID 4436409.
- lathosterol [cytosol] <-> lathosterol [endoplasmic reticulum]. Transport of 5Alpha-Cholest-7-En-3Beta-Ol, Endoplasmatic Reticulum, no gene assigned.
- PG-CL pool [mitochondria] <-> PG-CL pool [cytosol]. Transport of Phosphatidylglycerol, Endoplasmatic Reticulum, no gene assigned.
- PG-CL pool [extracellular] <-> PG-CL pool [cytosol]. Phosphatidylglycerol Transport (EC 3.1.3.18), no gene assigned. PMID 2164460, 6290284.
- ATP [cytosol] + H2O [cytosol] + PG-CL pool [cytosol] -> ADP [cytosol] + H+ [cytosol] + Pi [cytosol] + PG-CL pool [extracellular]. Phosphatidylglycerol Transport by ABCa3, encoded by ABCA3.
- glycogenin G4G4 [cytosol] <-> glycogenin G4G4 [extracellular]. Transport of Phosphorylase-Limit Dextrin, no gene assigned.
- 3alpha,7alpha-dihydroxy-5beta-cholestanate [cytosol] + ATP [cytosol] + H2O [cytosol] -> ADP [cytosol] + H+ [cytosol] + Pi [cytosol] + 3alpha,7alpha-dihydroxy-5beta-cholestanate [extracellular]. Transport of 3Alpha, 7Alpha-Dihydroxy-5Beta-Cholestanate, Active Transport, encoded by ABCB11 or ABCC3 or ABCC11. PMID 19498215.
- 3alpha,7alpha-dihydroxy-5beta-cholestanate [cytosol] + Na+ [cytosol] <-> Na+ [extracellular] + 3alpha,7alpha-dihydroxy-5beta-cholestanate [extracellular]. Transport of 3Alpha, 7Alpha-Dihydroxy-5Beta-Cholestanate, Sodium Symport, encoded by SLC10A1. PMID 19498215.
- 3alpha,7alpha,12alpha-trihydroxy-5beta-cholestanate [cytosol] + ATP [cytosol] + H2O [cytosol] -> ADP [cytosol] + H+ [cytosol] + Pi [cytosol] + 3alpha,7alpha,12alpha-trihydroxy-5beta-cholestanate [extracellular]. Transport of 3Alpha, 7Alpha, 12Alpha-Trihydroxy-5Beta-Cholestanoate, Active Transport, encoded by ABCB11 or ABCC3 or ABCC11. PMID 19498215.
- 3alpha,7alpha,12alpha-trihydroxy-5beta-cholestanate [cytosol] + Na+ [cytosol] <-> Na+ [extracellular] + 3alpha,7alpha,12alpha-trihydroxy-5beta-cholestanate [extracellular]. Transport of 3Alpha, 7Alpha, 12Alpha-Trihydroxy-5Beta-Cholestanoate, Sodium Symport, encoded by SLC10A1. PMID 19498215.
- 5beta-cholestane-3alpha,7alpha,26-triol [cytosol] + ATP [cytosol] + H2O [cytosol] -> ADP [cytosol] + H+ [cytosol] + Pi [cytosol] + 5beta-cholestane-3alpha,7alpha,26-triol [extracellular]. Transport of 5Beta-Cholestane-3Alpha, 7Alpha, 26-Triol, Active Transport, encoded by ABCB11 or ABCC3 or ABCC11. PMID 19498215.
- 5beta-cholestane-3alpha,7alpha,26-triol [cytosol] + Na+ [cytosol] <-> Na+ [extracellular] + 5beta-cholestane-3alpha,7alpha,26-triol [extracellular]. Transport of 5Beta-Cholestane-3Alpha, 7Alpha, 26-Triol, Sodium Symport, encoded by SLC10A1. PMID 19498215.
- ATP [cytosol] + H2O [cytosol] + 7-Ketolithocholate [cytosol] -> ADP [cytosol] + H+ [cytosol] + Pi [cytosol] + 7-Ketolithocholate [extracellular]. Transport of 7-Ketolithocholate, Active Transport, encoded by ABCB11 or ABCC3 or ABCC11. PMID 19498215.
- Na+ [cytosol] + 7-Ketolithocholate [cytosol] <-> Na+ [extracellular] + 7-Ketolithocholate [extracellular]. Transport of 7-Ketolithocholate, Sodium Symport, encoded by SLC10A1. PMID 19498215.
- H+ [extracellular] + Glycylleucine [extracellular] -> H+ [cytosol] + Glycylleucine [cytosol]. Transport of Glycylleucine by the Apical Pept1 Amino Acid Transporters, encoded by SLC15A1. PMID 7858848, 14965252, 14977407, 10330047.
- Menaquinone-8 [cytosol] <-> Menaquinone-8 [extracellular]. Menaquinone Secretion/ Uptake (Menaquinone 8), no gene assigned. PMID 25901891.
- H+ [extracellular] + phenylpyruvate [extracellular] <-> H+ [cytosol] + phenylpyruvate [cytosol]. Transport of Phenylpyruvate via Proton Symport, encoded by SLC16A7 or SLC16A3 or SLC16A1. PMID 4418160.
- H+ [mitochondria] + phenylpyruvate [mitochondria] <-> H+ [cytosol] + phenylpyruvate [cytosol]. Transport of Phenylpyruvate via Proton Symport, Mitochondrial, encoded by MPC1 and MPC2. PMID 22883228, 25748677.
- vanillylmandelate [mitochondria] -> vanillylmandelate [cytosol]. Transport of 3-Methoxy-4-Hydroxymandelate, Mitochondrial, no gene assigned. PMID 15317907.
- vanillylmandelate [cytosol] -> vanillylmandelate [extracellular]. Transport 3-Methoxy-4-Hydroxymandelate, Extracellular, no gene assigned. PMID 15317907.
- glyoxalate [cytosol] -> glyoxalate [extracellular]. Transport of Glyoxylate, Extracellular, no gene assigned. PMID 17055076, 23966945.
- 2-methylbutyrylglycine [mitochondria] -> 2-methylbutyrylglycine [cytosol]. 2-Methylbutyrylglycine Transport, Mitochondrial, no gene assigned.
- 3-methylcrotonoylglycine [mitochondria] -> 3-methylcrotonoylglycine [cytosol]. 3-Methyl-Crotonyl-Glycine Transport, Mitochondrial, no gene assigned.
- isovalerylglycine [mitochondria] -> isovalerylglycine [cytosol]. Isovalerylglycine Transport, Mitochondrial, no gene assigned.
- N-Acetyl-Tyrosine [mitochondria] -> N-Acetyl-Tyrosine [cytosol]. Transport of N-Acetyl-Tyrosine into Cytosol, no gene assigned. PMID 7705801, 2507878, 11005799.
- N-Acetyl-Tyrosine [cytosol] -> N-Acetyl-Tyrosine [extracellular]. Secretion of N-Acetyl-Tyrosine, no gene assigned. PMID 7705801, 2507878, 11005799.
- Succinylacetone [cytosol] -> Succinylacetone [extracellular]. Transport of Succinylacetone, no gene assigned. ISBN:9780781735452
- N-Acetylvanilalanine [mitochondria] -> N-Acetylvanilalanine [cytosol]. Transport of Acetyl-Vanilalanine, no gene assigned.
- N-Acetylvanilalanine [cytosol] -> N-Acetylvanilalanine [extracellular]. Secretion of Acetyl-Vanilalanine, no gene assigned.
- Vanil-Lactate [cytosol] -> Vanil-Lactate [extracellular]. Secretion of Vanil-Lactate, no gene assigned.
- 2-Hydroxy-3-Methyl-Valerate [cytosol] <-> 2-Hydroxy-3-Methyl-Valerate [extracellular]. Transport of 2-Hydroxy-3-Methyl-Valerate, no gene assigned.
- 2-Hydroxy-Isovalerate [cytosol] <-> 2-Hydroxy-Isovalerate [extracellular]. Transport of 2-Hydroxy-Isovalerate, no gene assigned.
- 2-Methyl-3-Hydroxy-Butyrate [mitochondria] -> 2-Methyl-3-Hydroxy-Butyrate [cytosol]. Transport of 2-Methyl-3-Hydroxy-Butyrate, Mitochondrial, no gene assigned.
- 2-Methyl-3-Hydroxy-Butyrate [cytosol] -> 2-Methyl-3-Hydroxy-Butyrate [extracellular]. Transport of 2-Methyl-3-Hydroxy-Butyrate, Extracellular, no gene assigned.
- 2-Methyl-3-Oxo-Valerate [mitochondria] -> 2-Methyl-3-Oxo-Valerate [cytosol]. Transport of 2-Methyl-3-Oxo-Valerate, Mitochondrial, no gene assigned.
- 2-Methyl-3-Hydroxy-Valerate [cytosol] -> 2-Methyl-3-Hydroxy-Valerate [extracellular]. Transport of 2-Methyl-3-Hydroxy-Valerate, no gene assigned.
- 3-Hydroxy-3-Methyl-Glutarate [cytosol] -> 3-Hydroxy-3-Methyl-Glutarate [extracellular]. Transport of 3-Hydroxy-3-Methyl-Glutarate, no gene assigned.
- 3-Methyl-Glutaconate [mitochondria] -> 3-Methyl-Glutaconate [cytosol]. Transport of 3-Methyl-Glutaconate, Mitochondrial, no gene assigned.
- 3-Methyl-Glutaconate [cytosol] -> 3-Methyl-Glutaconate [extracellular]. Transport of 3-Methyl-Glutaconate, Extracellular, no gene assigned.
- 3-Methyl-Glutarate [cytosol] -> 3-Methyl-Glutarate [extracellular]. Transport of 3-Methyl-Glutarate, no gene assigned.
- Propionyl-Glycine [mitochondria] -> Propionyl-Glycine [cytosol]. Transport of Propionyl-Glycine, Mitochondrial, no gene assigned.
- Propionyl-Glycine [cytosol] -> Propionyl-Glycine [extracellular]. Transport of Propionyl-Glycine, Extracellular, no gene assigned.
- Mevalonate-Lactone [cytosol] -> Mevalonate-Lactone [extracellular]. Transport of Mevalonate-Lactone, no gene assigned. PMID 11522061.
- Tiglyl Glycine [mitochondria] -> Tiglyl Glycine [cytosol]. Transport of Tiglylglycine, Mitochondrial, no gene assigned.
- Tiglyl Glycine [cytosol] -> Tiglyl Glycine [extracellular]. Transport of Tiglylglycine, Extracellular, no gene assigned.
- 3-Hydroxy-Glutarate [mitochondria] -> 3-Hydroxy-Glutarate [cytosol]. Transport of 3-Hydroxy-Glutarate, Mitochondrial, no gene assigned. PMID 16573641, 18348873, 16111821. https://www.springer.com/gp/book/9789400957800
- 3-Hydroxy-Glutarate [cytosol] -> 3-Hydroxy-Glutarate [extracellular]. Transport of 3-Hydroxy-Glutarate, Extracellular, no gene assigned. PMID 16573641, 18348873, 16111821. https://www.springer.com/gp/book/9789400957800
- Glutaconate [mitochondria] -> Glutaconate [cytosol]. Transport of Glutaconate, Mitochondrial, no gene assigned. PMID 15922108. https://www.springer.com/gp/book/9789400957800
- Glutaconate [cytosol] -> Glutaconate [extracellular]. Transport of Glutaconate, Extracellular, no gene assigned. PMID 15922108. https://www.springer.com/gp/book/9789400957800
- 3-Hydroxyisovaleric Acid [mitochondria] -> 3-Hydroxyisovaleric Acid [cytosol]. Transport of 3-Hydroxy-Isovalerate, Mitochondrial, no gene assigned. PMID 4684367, 7116632. ISBN:9783642157196;https://www.springer.com/gp/book/9789400957800
- 3-Hydroxyisovaleric Acid [cytosol] -> 3-Hydroxyisovaleric Acid [extracellular]. Transport of 3-Hydroxy-Isovalerate, Extracellular, no gene assigned. PMID 4684367, 7116632. ISBN:9783642157196;https://www.springer.com/gp/book/9789400957800
- 3-Hydroxy-Adipate [peroxisome] -> 3-Hydroxy-Adipate [cytosol]. Transport of 3-Hydroxy-Adipate, Peroxisomal, no gene assigned. PMID 2739576. https://www.springer.com/gp/book/9789400957800
- 3-Hydroxy-Adipate [cytosol] -> 3-Hydroxy-Adipate [extracellular]. Transport of 3-Hydroxy-Adipate, Extracellular, no gene assigned. PMID 2739576. https://www.springer.com/gp/book/9789400957800
- 3-Hydroxy-Sebacic Acid [peroxisome] -> 3-Hydroxy-Sebacic Acid [cytosol]. Transportof 3-Hydroxy-Sebacic Acid, Peroxisomal, no gene assigned. PMID 8295400, 14708889, 1444166.
- 3-Hydroxy-Sebacic Acid [cytosol] -> 3-Hydroxy-Sebacic Acid [extracellular]. Transport of 3-Hydroxy-Sebacic Acid, Extracellular (EC 2.3.1.1), no gene assigned. PMID 8295400, 14708889, 1444166.
- 3-Hydoxy-Suberic Acid [peroxisome] -> 3-Hydoxy-Suberic Acid [cytosol]. Transport of 3-Hydoxy-Suberic Acid, Peroxisomal, no gene assigned. PMID 2001377. https://www.springer.com/gp/book/9789400957800
- 3-Hydoxy-Suberic Acid [cytosol] -> 3-Hydoxy-Suberic Acid [extracellular]. Transport of 3-Hydoxy-Suberic Acid, Extracellular, no gene assigned. PMID 2001377. https://www.springer.com/gp/book/9789400957800
- 5-Hydroxyhexanoic Acid [cytosol] -> 5-Hydroxyhexanoic Acid [extracellular]. Transport of 5-Hydroxy-Hexanoate, Extracellular (EC 2.6.1.2), no gene assigned. PMID 8371066. https://www.springer.com/gp/book/9789400957800
- 7-Hydroxy-Octanoate [cytosol] -> 7-Hydroxy-Octanoate [extracellular]. Transport of 7-Hydroxy-Octanoate, Extracellular, no gene assigned. PMID 8799296, 2094705.
- Ethylmalonic Acid [cytosol] -> Ethylmalonic Acid [extracellular]. Transport of Ethylmalonic Acid, no gene assigned. PMID 500826, 8283379, 22133302, 8725270.
- Hexanoyl-Glycine [cytosol] -> Hexanoyl-Glycine [extracellular]. Transport of Hexanoyl-Glycine, no gene assigned. PMID 500826, 8283379, 22133302, 8725270.
- Methyl-Succinate [cytosol] -> Methyl-Succinate [extracellular]. Transport of Methyl-Succinate, no gene assigned. PMID 8799296, 2094705.
- Suberyl-Glycine [cytosol] -> Suberyl-Glycine [extracellular]. Transport of Suberyl-Glycine, no gene assigned. PMID 2775902, 947635.
- 4-Hydroxy-Butyrate [mitochondria] -> 4-Hydroxy-Butyrate [cytosol]. Transport of 4-Hydroxy-Butyrate, Mitochondrial, no gene assigned. PMID 9553943, 3126356.
- 4-Hydroxy-Butyrate [cytosol] -> 4-Hydroxy-Butyrate [extracellular]. Transport of 4-Hydroxy-Butyrate, Extracellular, no gene assigned. PMID 9553943, 3126356.
- 1-alkyl-2-lysoglycerol-3-phosphocholine [cytosol] + ATP [cytosol] + H2O [cytosol] -> 1-alkyl-2-lysoglycerol-3-phosphocholine [extracellular] + ADP [cytosol] + H+ [cytosol] + Pi [cytosol]. 1-Alkyl 2-Acylglycerol 3-Phosphocholine Transport (EC 3.6.3.44, 3.6.3.1), encoded by ABCB4 or ATP8B1 or ATP8B2 or ABCA1 or ATP10A. PMID 9070263, 11355874, 25947375.
- 2-acetyl-1-alkyl-sn-glycero-3-phosphocholine [cytosol] + ATP [cytosol] + H2O [cytosol] -> 2-acetyl-1-alkyl-sn-glycero-3-phosphocholine [extracellular] + ADP [cytosol] + H+ [cytosol] + Pi [cytosol]. Transport of 1-Alkyl 2-Acteylglycerol 3-Phosphocholine (EC 3.6.3.44, 3.6.3.1), encoded by ABCB4 or ATP8B1 or ATP8B2 or ABCA1 or ATP10A. PMID 9070263, 11355874, 25947375.
- PI pool [cytosol] <-> PI pool [extracellular]. Transport of 1-Phosphatidyl-1D-Myo-Inositol (EC 3.6.3.44, 3.6.3.1), no gene assigned. PMID 8145081, 10856719.
- 1-Palmitoylglycerophosphoinositol [cytosol] <-> 1-Palmitoylglycerophosphoinositol [extracellular]. Transport of 1-Palmitoylglycerophosphoinositol, no gene assigned. PMID 8145081, 10856719.
- 1-Arachidonoylglycerophosphoinositol [cytosol] <-> 1-Arachidonoylglycerophosphoinositol [extracellular]. Transport of 1-Arachidonoylglycerophosphoinositol, no gene assigned. PMID 8145081, 10856719.
- 1-Stearoylglycerophosphoinositol [cytosol] <-> 1-Stearoylglycerophosphoinositol [extracellular]. Transport of 1-Stearoylglycerophosphoinositol, no gene assigned. PMID 8145081, 10856719.
- SM pool [cytosol] -> SM pool [extracellular]. Transport of Sphingomyeline, no gene assigned.
- Sm (D18:0/24:1), Sphingomyelin [cytosol] <-> Sm (D18:0/24:1), Sphingomyelin [extracellular]. Transport of Sphingomyelin (D18:0/24:1) (EC 3.6.3.1), no gene assigned. PMID 11581500, 10856719.
- Sm (D18:1/14:0), Sphingomyelin [cytosol] <-> Sm (D18:1/14:0), Sphingomyelin [extracellular]. Transport of Sphingomyelin (D18:1/14:0) (EC 3.6.3.1), no gene assigned. PMID 11581500, 10856719.
- Sm (D18:1/15:0), Sphingomyelin [cytosol] <-> Sm (D18:1/15:0), Sphingomyelin [extracellular]. Transport of Sphingomyelin (D18:1/15:0) (EC 3.6.3.1), no gene assigned. PMID 11581500, 10856719.
- Sm (D18:1/16:0), Sphingomyelin [cytosol] <-> Sm (D18:1/16:0), Sphingomyelin [extracellular]. Transport of Sphingomyelin (D18:1/16:0) (EC 3.6.3.1), no gene assigned. PMID 11581500, 10856719.
- Sm (D18:1/16:1), Sphingomyelin [cytosol] <-> Sm (D18:1/16:1), Sphingomyelin [extracellular]. Transport of Sphingomyelin (D18:1/16:1) (EC 3.6.3.1), no gene assigned. PMID 11581500, 10856719.
- Sm (D18:1/17:0), Sphingomyelin [cytosol] <-> Sm (D18:1/17:0), Sphingomyelin [extracellular]. Transport of Sphingomyelin (D18:1/17:0) (EC 2.3.1.13, 3.6.3.1), no gene assigned. PMID 11581500, 10856719.
- Sm (D18:1/18:0), Sphingomyelin [cytosol] <-> Sm (D18:1/18:0), Sphingomyelin [extracellular]. Transport of Sphingomyelin (D18:1/18:0), no gene assigned. PMID 11581500, 10856719.
- Sm (D18:1/18:1), Sphingomyelin [cytosol] <-> Sm (D18:1/18:1), Sphingomyelin [extracellular]. Transport of Sphingomyelin (D18:1/18:1), no gene assigned. PMID 11581500, 10856719.
- Sm (D18:1/20:0), Sphingomyelin [cytosol] <-> Sm (D18:1/20:0), Sphingomyelin [extracellular]. Transport of Sphingomyelin (D18:1/20:0), no gene assigned. PMID 11581500, 10856719.
- Sm (D18:1/20:1), Sphingomyelin [cytosol] <-> Sm (D18:1/20:1), Sphingomyelin [extracellular]. Transport of Sphingomyelin (D18:1/20:1), no gene assigned. PMID 11581500, 10856719.
- Sm (D18:1/21:0), Sphingomyelin [cytosol] <-> Sm (D18:1/21:0), Sphingomyelin [extracellular]. Transport of Sphingomyelin (D18:1/21:0), no gene assigned. PMID 11581500, 10856719.
- Sm (D18:1/22:0), Sphingomyelin [cytosol] <-> Sm (D18:1/22:0), Sphingomyelin [extracellular]. Transport of Sphingomyelin (D18:1/22:0), no gene assigned. PMID 11581500, 10856719.
- Sm (D18:1/22:1), Sphingomyelin [cytosol] <-> Sm (D18:1/22:1), Sphingomyelin [extracellular]. Transport of Sphingomyelin (D18:1/22:1) (EC 2.3.1.13), no gene assigned. PMID 11581500, 10856719.
- Sm (D18:1/23:0), Sphingomyelin [cytosol] <-> Sm (D18:1/23:0), Sphingomyelin [extracellular]. Transport of Sphingomyelin (D18:1/23:0), no gene assigned. PMID 11581500, 10856719.
- Sm (D18:0/24:0), Sphingomyelin [cytosol] <-> Sm (D18:0/24:0), Sphingomyelin [extracellular]. Transport of Sphingomyelin (D18:0/24:0), no gene assigned. PMID 11581500, 10856719.
- Sm (D18:0/25:0), Sphingomyelin [cytosol] <-> Sm (D18:0/25:0), Sphingomyelin [extracellular]. Transport of Sphingomyelin (D18:0/25:0), no gene assigned. PMID 11581500, 10856719.
- ATP [cytosol] + digalactosylceramidesulfate [cytosol] + H2O [cytosol] -> ADP [cytosol] + digalactosylceramidesulfate [extracellular] + H+ [cytosol] + Pi [cytosol]. Extracellular Transport of Digalactosylceramidesulfate, Active Transport (EC 3.6.3.44), encoded by ABCB1 or ABCC1.
- ATP [cytosol] + H2O [cytosol] + SM pool [cytosol] -> ADP [cytosol] + H+ [cytosol] + Pi [cytosol] + SM pool [extracellular]. Extracellular Transport of Sphingomyeline, Active Transport (EC 3.6.3.44), encoded by ABCB1 or ABCC1.
- ATP [cytosol] + H2O [cytosol] + Sm (D18:0/24:1), Sphingomyelin [cytosol] -> ADP [cytosol] + H+ [cytosol] + Pi [cytosol] + Sm (D18:0/24:1), Sphingomyelin [extracellular]. Transport of Sphingomyelin (D18:0/24:1), Active Transport (EC 3.6.3.44), encoded by ABCB1 or ABCC1.
- ATP [cytosol] + H2O [cytosol] + Sm (D18:1/14:0), Sphingomyelin [cytosol] -> ADP [cytosol] + H+ [cytosol] + Pi [cytosol] + Sm (D18:1/14:0), Sphingomyelin [extracellular]. Transport of Sphingomyelin (D18:1/14:0), Active Transport (EC 3.6.3.44), encoded by ABCB1 or ABCC1.
- ATP [cytosol] + H2O [cytosol] + Sm (D18:1/15:0), Sphingomyelin [cytosol] -> ADP [cytosol] + H+ [cytosol] + Pi [cytosol] + Sm (D18:1/15:0), Sphingomyelin [extracellular]. Transport of Sphingomyelin (D18:1/15:0), Active Transport (EC 3.6.3.44), encoded by ABCB1 or ABCC1.
- ATP [cytosol] + H2O [cytosol] + Sm (D18:1/16:0), Sphingomyelin [cytosol] -> ADP [cytosol] + H+ [cytosol] + Pi [cytosol] + Sm (D18:1/16:0), Sphingomyelin [extracellular]. Transport of Sphingomyelin (D18:1/16:0), Active Transport (EC 3.6.3.44), encoded by ABCB1 or ABCC1.
- ATP [cytosol] + H2O [cytosol] + Sm (D18:1/16:1), Sphingomyelin [cytosol] -> ADP [cytosol] + H+ [cytosol] + Pi [cytosol] + Sm (D18:1/16:1), Sphingomyelin [extracellular]. Transport of Sphingomyelin (D18:1/16:1), Active Transport (EC 3.6.3.44), encoded by ABCB1 or ABCC1.
- ATP [cytosol] + H2O [cytosol] + Sm (D18:1/17:0), Sphingomyelin [cytosol] -> ADP [cytosol] + H+ [cytosol] + Pi [cytosol] + Sm (D18:1/17:0), Sphingomyelin [extracellular]. Transport of Sphingomyelin (D18:1/17:0), Active (EC 3.6.3.44), encoded by ABCB1 or ABCC1.
- ATP [cytosol] + H2O [cytosol] + Sm (D18:1/18:0), Sphingomyelin [cytosol] -> ADP [cytosol] + H+ [cytosol] + Pi [cytosol] + Sm (D18:1/18:0), Sphingomyelin [extracellular]. Transport of Sphingomyelin (D18:1/18:0), Active (EC 3.6.3.44), encoded by ABCB1 or ABCC1.
- ATP [cytosol] + H2O [cytosol] + Sm (D18:1/18:1), Sphingomyelin [cytosol] -> ADP [cytosol] + H+ [cytosol] + Pi [cytosol] + Sm (D18:1/18:1), Sphingomyelin [extracellular]. Transport of Sphingomyelin (D18:1/18:1), Active (EC 3.6.3.44), encoded by ABCB1 or ABCC1.
- ATP [cytosol] + H2O [cytosol] + Sm (D18:1/20:0), Sphingomyelin [cytosol] -> ADP [cytosol] + H+ [cytosol] + Pi [cytosol] + Sm (D18:1/20:0), Sphingomyelin [extracellular]. Transport of Sphingomyelin (D18:1/20:0), Active (EC 3.6.3.44), encoded by ABCB1 or ABCC1.
- ATP [cytosol] + H2O [cytosol] + Sm (D18:1/20:1), Sphingomyelin [cytosol] -> ADP [cytosol] + H+ [cytosol] + Pi [cytosol] + Sm (D18:1/20:1), Sphingomyelin [extracellular]. Transport of Sphingomyelin (D18:1/20:1), Active (EC 3.6.3.44), encoded by ABCB1 or ABCC1.
- ATP [cytosol] + H2O [cytosol] + Sm (D18:1/21:0), Sphingomyelin [cytosol] -> ADP [cytosol] + H+ [cytosol] + Pi [cytosol] + Sm (D18:1/21:0), Sphingomyelin [extracellular]. Transport of Sphingomyelin (D18:1/21:0), Active (EC 3.6.3.44), encoded by ABCB1 or ABCC1.
- ATP [cytosol] + H2O [cytosol] + Sm (D18:1/22:0), Sphingomyelin [cytosol] -> ADP [cytosol] + H+ [cytosol] + Pi [cytosol] + Sm (D18:1/22:0), Sphingomyelin [extracellular]. Transport of Sphingomyelin (D18:1/22:0), Active Transport (EC 3.6.3.44), encoded by ABCB1 or ABCC1.
- ATP [cytosol] + H2O [cytosol] + Sm (D18:1/22:1), Sphingomyelin [cytosol] -> ADP [cytosol] + H+ [cytosol] + Pi [cytosol] + Sm (D18:1/22:1), Sphingomyelin [extracellular]. Transport of Sphingomyelin (D18:1/22:1), Active (EC 3.6.3.44), encoded by ABCB1 or ABCC1.
- ATP [cytosol] + H2O [cytosol] + Sm (D18:1/23:0), Sphingomyelin [cytosol] -> ADP [cytosol] + H+ [cytosol] + Pi [cytosol] + Sm (D18:1/23:0), Sphingomyelin [extracellular]. Transport of Sphingomyelin (D18:1/23:0), Active (EC 3.6.3.44), encoded by ABCB1 or ABCC1.
- ATP [cytosol] + H2O [cytosol] + Sm (D18:0/24:0), Sphingomyelin [cytosol] -> ADP [cytosol] + H+ [cytosol] + Pi [cytosol] + Sm (D18:0/24:0), Sphingomyelin [extracellular]. Transport of Sphingomyelin (D18:0/24:0), Active Transport (EC 3.6.3.44), encoded by ABCB1 or ABCC1.
- ATP [cytosol] + H2O [cytosol] + Sm (D18:0/25:0), Sphingomyelin [cytosol] -> ADP [cytosol] + H+ [cytosol] + Pi [cytosol] + Sm (D18:0/25:0), Sphingomyelin [extracellular]. Transport of Sphingomyelin (D18:0/25:0), Active Transport (EC 3.6.3.44), encoded by ABCB1 or ABCC1.
- 2-Hydroxy-Isocaproate [extracellular] <-> 2-Hydroxy-Isocaproate [cytosol]. Transport of 2-Hydroxy-Isocaproate, Extracellular, Uptake (EC 3.6.3.44), no gene assigned.
- 2-Hydroxy-Glutarate [cytosol] -> 2-Hydroxy-Glutarate [extracellular]. Transport of 2-Hydroxy-Glutarate, Extracellular, no gene assigned. PMID 16573641.
- Glutarate [cytosol] -> Glutarate [extracellular]. Transport of Glutarate, Extracellular, no gene assigned.
- 7Z,10Z-Hexadecadienoic Acid [mitochondria] + H+ [inner mitochondria] -> H+ [mitochondria] + 7Z,10Z-Hexadecadienoic Acid [cytosol]. Transport of 7Z, 10Z-Hexadecadienoic Acid into Cytosol, encoded by UCP1. PMID 20388489, 18628202, 11446442, 10428973.
- ATP [cytosol] + H2O [cytosol] + 7Z,10Z-Hexadecadienoic Acid [cytosol] -> ADP [cytosol] + H+ [cytosol] + Pi [cytosol] + 7Z,10Z-Hexadecadienoic Acid [extracellular]. Transport of 7Z, 10Z-Hexadecadienoic Acid into Extracellular Space, no gene assigned. PMID 24653705, 9831619, 5555776, 23104810.
- (Z,Z,Z)-7,10,13-Hexadecatrienoic Acid [mitochondria] + H+ [inner mitochondria] -> H+ [mitochondria] + (Z,Z,Z)-7,10,13-Hexadecatrienoic Acid [cytosol]. Transport of 7, 10, 13-Hexadecatrienoic Acid into Cytosol, encoded by UCP1. PMID 20388489, 18628202, 11446442, 10428973.
- ATP [cytosol] + H2O [cytosol] + (Z,Z,Z)-7,10,13-Hexadecatrienoic Acid [cytosol] -> ADP [cytosol] + H+ [cytosol] + Pi [cytosol] + (Z,Z,Z)-7,10,13-Hexadecatrienoic Acid [extracellular]. Transport of 7, 10, 13-Hexadecatrienoic Acid into Extracellular Space, no gene assigned. PMID 24653705, 9831619, 5555776, 23104810.
- Trans-Delta-2-Heptadecanoic Acid [mitochondria] + H+ [inner mitochondria] -> H+ [mitochondria] + Trans-Delta-2-Heptadecanoic Acid [cytosol]. Transport of Trans-Delta-2-Heptadecanoic Acid, Mitochondrial, encoded by UCP1. PMID 20388489, 18628202, 11446442, 10428973.
- ATP [cytosol] + H2O [cytosol] + Trans-Delta-2-Heptadecanoic Acid [cytosol] -> ADP [cytosol] + H+ [cytosol] + Pi [cytosol] + Trans-Delta-2-Heptadecanoic Acid [extracellular]. Transport of Trans-Delta-2-Heptadecanoic Acid, Extracellular, no gene assigned. PMID 24653705, 9831619, 5555776, 23104810.
- ATP [cytosol] + H2O [cytosol] + Trans,Cis,Cis-2,11,14-Eicosatrienoic Acid [cytosol] -> ADP [cytosol] + H+ [cytosol] + Pi [cytosol] + Trans,Cis,Cis-2,11,14-Eicosatrienoic Acid [extracellular]. Transport of Trans, Cis, Cis-2, 11, 14-Eicosatrienoic Acid, no gene assigned.
- 5,8,11,14,17-Eicosapentenoic Acid [mitochondria] + H+ [inner mitochondria] -> H+ [mitochondria] + 5,8,11,14,17-Eicosapentenoic Acid [cytosol]. Transport of 5, 8, 11, 14, 17-Eicosapentenoic Acid, Mitochondrial, encoded by UCP1. PMID 20388489, 18628202, 11446442, 10428973.
- ATP [cytosol] + H2O [cytosol] + 5,8,11,14,17-Eicosapentenoic Acid [cytosol] -> ADP [cytosol] + H+ [cytosol] + Pi [cytosol] + 5,8,11,14,17-Eicosapentenoic Acid [extracellular]. Transport of 5, 8, 11, 14, 17-Eicosapentenoic Acid, Extracellular Space, no gene assigned. PMID 24653705, 9831619, 5555776, 23104810.
- 4-androstene-3,17-dione [cytosol] + ATP [cytosol] + H2O [cytosol] -> ADP [cytosol] + H+ [cytosol] + Pi [cytosol] + 4-androstene-3,17-dione [extracellular]. Transport of Androst-4-Ene-3, 17-Dione, Extracellular, encoded by ABCB1. PMID 15290871.
- 5alpha-androstane-3alpha,17beta-diol [cytosol] + ATP [cytosol] + H2O [cytosol] -> ADP [cytosol] + H+ [cytosol] + Pi [cytosol] + 5alpha-androstane-3alpha,17beta-diol [extracellular]. Transport of 5Alpha-Androstane-3Alpha, 17Beta-Diol, Extracellular, encoded by ABCB1. PMID 15290871.

Subsystem: Transport reactions